agita_genomic (mishakula-group/Dechloromonas_agitata_GSM): assimilatory sulfate reduction III
Organism: an organism or community that the file does not name
4 reactions and 4 genes.

- ATP-c0 + Sulfate-c0 ⇌ PPi-c0 + APS-c0 in the cytosol. ATP:sulfate adenylyltransferase (EC 2.7.7.4), encoded by NZ_KI912532_1_2182752_2181505 and NZ_KI912532_1_2183699_2182773.
- APS-c0 + trdrd-c0 → H+-c0 + AMP-c0 + Sulfite-c0 + trdox-c0 in the cytosol. AMP,sulfite:thioredoxin-disulfide oxidoreductase(adenosine-5'-phosphosulfate-forming) (EC 1.8.4.10), encoded by NZ_KI912532_1_2192727_2192050.
- 3 H+-c0 + 3 NADPH-c0 + Sulfite-c0 → 3 H2O-c0 + 3 NADP-c0 + H2S-c0 in the cytosol. hydrogen-sulfide:NADP+ oxidoreductase (EC 1.8.2.2), encoded by NZ_KI912532_1_946801_945485.
- 3 H2O-c0 + 4 NADP-c0 + Selenide-c0 ⇌ 2 H+-c0 + 4 NADPH-c0 + Selenite-c0 in the cytosol. Hydrogen selenide:NADP+ oxidoreductase (EC 1.8.1.2), no gene assigned.

Genes: NZ_KI912532_1_2182752_2181505, NZ_KI912532_1_2183699_2182773, NZ_KI912532_1_946801_945485, NZ_KI912532_1_2192727_2192050